One subsystem of AGORA 1.03 Ruminococcus obeum A2-162, a genome-scale metabolic model of Ruminococcus obeum A2-162: 8 reactions and 9 genes.

1. L-arabinitol:NADP oxidoreductase
   L-arabinitol + NADP+ ⇌ L-arabinose + H+ + NADPH  (cytosol)
   Genes: 657314.3.peg.2747 or 657314.3.peg.328

2. L-arabinose isomerase, EC 5.3.1.4, 5.3.1.5
   L-arabinose ⇌ L-Ribulose  (cytosol)
   Genes: 657314.3.peg.3199

3. 2-dehydro-3-deoxygluconokinase, EC 2.7.1.178, 2.7.1.45
   2-Dehydro-3-deoxy-D-gluconate + ATP → 2-Dehydro-3-deoxy-D-gluconate 6-phosphate + ADP + H+  (cytosol)
   Genes: 657314.3.peg.3189

4. L-ribulose-5-phosphate 3-epimerase
   L-Ribulose 5-phosphate ⇌ L-Xylulose 5-phosphate  (cytosol)
   Genes: 657314.3.peg.1602 or 657314.3.peg.1753

5. L-ribulose-phosphate 4-epimerase, EC 5.1.3.4
   L-Ribulose 5-phosphate ⇌ D-xylulose 5-phosphate(2-)  (cytosol)
   Genes: 657314.3.peg.3201

6. Rhamnulokinase
   ATP + L-xylulose ⇌ ADP + H+ + L-Xylulose 1-phosphate  (cytosol)
   Genes: 657314.3.peg.1728

7. UDPglucoseNAD+ oxidoreductase
   H2O + 2 NAD+ + UDPglucose ⇌ 3 H+ + 2 NADH + UDP-D-glucuronate  (cytosol)
   Genes: 657314.3.peg.1356

8. xylose isomerase, EC 5.3.1.5
   aldehydo-D-xylose ⇌ D-xylulose  (cytosol)

Subsystem: Pentose and glucuronate interconversions